A KEGG organism pathway
Organism: Austwickia sp. Fred_18-Q3-R57-64_BATAC.85v2 (Prokaryotes > Bacteria > Actinomycetota > Austwickia)
Derived from the reference map by orthology, which does not show that the pathway is active here.

## Reaction sequence 1 (genes listed for only part of it)
1) Palmitoyl-CoA => trans-Hexadec-2-enoyl-CoA. Palmitoyl-CoA + FAD <=> trans-Hexadec-2-enoyl-CoA + FADH2 (R01279, EC 1.3.8.7). Catalysed by acyl-CoA dehydrogenase: IPK37_18080.
2) trans-Hexadec-2-enoyl-CoA <=> (S)-3-Hydroxyhexadecanoyl-CoA. (S)-3-Hydroxyhexadecanoyl-CoA <=> trans-Hexadec-2-enoyl-CoA + H2O (R04738, EC 4.2.1.17). Catalysed by enoyl-CoA hydratase: IPK37_01475, IPK37_14180.
3) (S)-3-Hydroxyhexadecanoyl-CoA <=> 3-Oxopalmitoyl-CoA. Reaction R04737. No gene is listed for this step.
4) 3-Oxopalmitoyl-CoA <=> Tetradecanoyl-CoA + Acetyl-CoA. Tetradecanoyl-CoA + Acetyl-CoA <=> CoA + 3-Oxopalmitoyl-CoA (R03991, EC 2.3.1.16). Catalysed by acetyl-CoA acyltransferase: IPK37_08070, IPK37_18635.
5) Tetradecanoyl-CoA => trans-Tetradec-2-enoyl-CoA. Tetradecanoyl-CoA + FAD <=> trans-Tetradec-2-enoyl-CoA + FADH2 (R03990, EC 1.3.8.7). Catalysed by acyl-CoA dehydrogenase: IPK37_18080.
6) trans-Tetradec-2-enoyl-CoA <=> (S)-3-Hydroxytetradecanoyl-CoA. (S)-3-Hydroxytetradecanoyl-CoA <=> trans-Tetradec-2-enoyl-CoA + H2O (R04740, EC 4.2.1.17). Catalysed by enoyl-CoA hydratase: IPK37_01475, IPK37_14180.
7) (S)-3-Hydroxytetradecanoyl-CoA <=> 3-Oxotetradecanoyl-CoA. Reaction R04739. No gene is listed for this step.
8) 3-Oxotetradecanoyl-CoA <=> Lauroyl-CoA + Acetyl-CoA. Lauroyl-CoA + Acetyl-CoA <=> CoA + 3-Oxotetradecanoyl-CoA (R03858, EC 2.3.1.16). Catalysed by acetyl-CoA acyltransferase: IPK37_08070, IPK37_18635.
9) Lauroyl-CoA => 2-trans-Dodecenoyl-CoA. Lauroyl-CoA + FAD <=> 2-trans-Dodecenoyl-CoA + FADH2 (R03857, EC 1.3.8.7). Catalysed by acyl-CoA dehydrogenase: IPK37_18080.
10) 2-trans-Dodecenoyl-CoA <=> (S)-3-Hydroxydodecanoyl-CoA. (S)-3-Hydroxydodecanoyl-CoA <=> 2-trans-Dodecenoyl-CoA + H2O (R04170, EC 4.2.1.17). Catalysed by enoyl-CoA hydratase: IPK37_01475, IPK37_14180.
11) (S)-3-Hydroxydodecanoyl-CoA <=> 3-Oxododecanoyl-CoA. Reaction R04741. No gene is listed for this step.
12) 3-Oxododecanoyl-CoA <=> Decanoyl-CoA + Acetyl-CoA. Decanoyl-CoA + Acetyl-CoA <=> CoA + 3-Oxododecanoyl-CoA (R04742, EC 2.3.1.16). Catalysed by acetyl-CoA acyltransferase: IPK37_08070, IPK37_18635.
13) Decanoyl-CoA => trans-Dec-2-enoyl-CoA. Decanoyl-CoA + FAD <=> trans-Dec-2-enoyl-CoA + FADH2 (R04754, EC 1.3.8.7). Catalysed by acyl-CoA dehydrogenase: IPK37_18080.
14) trans-Dec-2-enoyl-CoA <=> (S)-Hydroxydecanoyl-CoA. (S)-Hydroxydecanoyl-CoA <=> trans-Dec-2-enoyl-CoA + H2O (R04744, EC 4.2.1.17). Catalysed by enoyl-CoA hydratase: IPK37_01475, IPK37_14180.
15) (S)-Hydroxydecanoyl-CoA <=> 3-Oxodecanoyl-CoA. Reaction R04743. No gene is listed for this step.
16) 3-Oxodecanoyl-CoA <=> Octanoyl-CoA + Acetyl-CoA. Octanoyl-CoA + Acetyl-CoA <=> CoA + 3-Oxodecanoyl-CoA (R03778, EC 2.3.1.16). Catalysed by acetyl-CoA acyltransferase: IPK37_08070, IPK37_18635.
17) Octanoyl-CoA => trans-Oct-2-enoyl-CoA. Octanoyl-CoA + FAD <=> trans-Oct-2-enoyl-CoA + FADH2 (R03777, EC 1.3.8.7). Catalysed by acyl-CoA dehydrogenase: IPK37_18080.
18) trans-Oct-2-enoyl-CoA <=> (S)-3-Hydroxyoctanoyl-CoA. (S)-3-Hydroxyoctanoyl-CoA <=> trans-Oct-2-enoyl-CoA + H2O (R04746, EC 4.2.1.17). Catalysed by enoyl-CoA hydratase: IPK37_01475, IPK37_14180.
19) (S)-3-Hydroxyoctanoyl-CoA <=> 3-Oxooctanoyl-CoA. Reaction R04745. No gene is listed for this step.
20) 3-Oxooctanoyl-CoA <=> Hexanoyl-CoA + Acetyl-CoA. Hexanoyl-CoA + Acetyl-CoA <=> CoA + 3-Oxooctanoyl-CoA (R04747, EC 2.3.1.16). Catalysed by acetyl-CoA acyltransferase: IPK37_08070, IPK37_18635.
21) Hexanoyl-CoA => trans-Hex-2-enoyl-CoA. Hexanoyl-CoA + FAD <=> trans-Hex-2-enoyl-CoA + FADH2 (R04751, EC 1.3.8.7). Catalysed by acyl-CoA dehydrogenase: IPK37_18080.
22) trans-Hex-2-enoyl-CoA <=> (S)-Hydroxyhexanoyl-CoA. (S)-Hydroxyhexanoyl-CoA <=> trans-Hex-2-enoyl-CoA + H2O (R04749, EC 4.2.1.17). Catalysed by enoyl-CoA hydratase: IPK37_01475, IPK37_14180.
23) (S)-Hydroxyhexanoyl-CoA <=> 3-Oxohexanoyl-CoA. Reaction R04748. No gene is listed for this step.
24) 3-Oxohexanoyl-CoA <=> Butanoyl-CoA + Acetyl-CoA. Acetyl-CoA + Butanoyl-CoA <=> CoA + 3-Oxohexanoyl-CoA (R01177, EC 2.3.1.16, 2.3.1.9). Catalysed by acetyl-CoA C-acetyltransferase: IPK37_01615, IPK37_05150, IPK37_08455, IPK37_09670; acetyl-CoA acyltransferase: IPK37_08070, IPK37_18635.
25) Butanoyl-CoA <=> Crotonoyl-CoA. Butanoyl-CoA + FAD <=> FADH2 + Crotonoyl-CoA (R01175, EC 1.3.8.7). Catalysed by acyl-CoA dehydrogenase: IPK37_18080.
26) Crotonoyl-CoA <=> (S)-3-Hydroxybutanoyl-CoA. (S)-3-Hydroxybutanoyl-CoA <=> Crotonoyl-CoA + H2O (R03026, EC 4.2.1.17). Catalysed by enoyl-CoA hydratase: IPK37_01475, IPK37_14180.
27) (S)-3-Hydroxybutanoyl-CoA <=> Acetoacetyl-CoA. Reaction R01975. No gene is listed for this step.
28) Acetoacetyl-CoA <=> Acetyl-CoA. 2 Acetyl-CoA <=> CoA + Acetoacetyl-CoA (R00238, EC 2.3.1.16, 2.3.1.9). Catalysed by acetyl-CoA C-acetyltransferase: IPK37_01615, IPK37_05150, IPK37_08455, IPK37_09670; acetyl-CoA acyltransferase: IPK37_08070, IPK37_18635.

## Reaction sequence 2 (genes listed for only part of it)
1) Acetyl-CoA => Malonyl-CoA. ATP + Acetyl-CoA + HCO3- <=> ADP + Orthophosphate + Malonyl-CoA (R00742, EC 6.4.1.2). Catalysed by acetyl-CoA/propionyl-CoA/long-chain acyl-CoA carboxylase, biotin carboxylase, biotin carboxyl carrier protein: IPK37_02175.
2) Malonyl-CoA => Malonyl-[acyl-carrier protein]. Malonyl-CoA + Acyl-carrier protein <=> CoA + Malonyl-[acyl-carrier protein] (R01626, EC 2.3.1.39). Catalysed by [acyl-carrier-protein] S-malonyltransferase: IPK37_16740.
3) From the substrate of step 1: Acetyl-CoA => Acetyl-[acyl-carrier protein]. Reaction R01624. No gene is listed for this step.
4) Acetyl-[acyl-carrier protein] + Malonyl-[acyl-carrier protein] => Acetoacetyl-[acp]. Acetyl-[acyl-carrier protein] + Malonyl-[acyl-carrier protein] <=> Acetoacetyl-[acp] + CO2 + Acyl-carrier protein (R04355, EC 2.3.1.179). Catalysed by 3-oxoacyl-[acyl-carrier-protein] synthase II: IPK37_16725.
- Alternative to steps 3-4: Acetyl-CoA + Malonyl-[acyl-carrier protein] => Acetoacetyl-[acp]. Acetyl-CoA + Malonyl-[acyl-carrier protein] <=> Acetoacetyl-[acp] + CoA + CO2 (R10707, EC 2.3.1.180). Catalysed by 3-oxoacyl-[acyl-carrier-protein] synthase III: IPK37_16735.

## Further reactions
- Acetoacetyl-[acp] => (3R)-3-Hydroxybutanoyl-[acyl-carrier protein]. (3R)-3-Hydroxybutanoyl-[acyl-carrier protein] + NADP+ <=> Acetoacetyl-[acp] + NADPH + H+ (R04533, EC 1.1.1.100). Catalysed by 3-oxoacyl-[acyl-carrier protein] reductase: IPK37_01250, fabG (IPK37_09660), IPK37_12025.
- Butyryl-[acp] + Malonyl-[acyl-carrier protein] => 3-Oxohexanoyl-[acp]. Butyryl-[acp] + Malonyl-[acyl-carrier protein] <=> 3-Oxohexanoyl-[acp] + CO2 + Acyl-carrier protein (R04952, EC 2.3.1.179). Catalysed by 3-oxoacyl-[acyl-carrier-protein] synthase II: IPK37_16725.
- 3-Oxohexanoyl-[acp] => (3R)-3-Hydroxyhexanoyl-[acyl-carrier protein]. (3R)-3-Hydroxyhexanoyl-[acyl-carrier protein] + NADP+ <=> 3-Oxohexanoyl-[acp] + NADPH + H+ (R04953, EC 1.1.1.100). Catalysed by 3-oxoacyl-[acyl-carrier protein] reductase: IPK37_01250, fabG, IPK37_12025.
- Hexanoyl-[acp] + Malonyl-[acyl-carrier protein] => 3-Oxooctanoyl-[acp]. Hexanoyl-[acp] + Malonyl-[acyl-carrier protein] <=> 3-Oxooctanoyl-[acp] + CO2 + Acyl-carrier protein (R04957, EC 2.3.1.179). Catalysed by 3-oxoacyl-[acyl-carrier-protein] synthase II: IPK37_16725.
- 3-Oxooctanoyl-[acp] => (3R)-3-Hydroxyoctanoyl-[acyl-carrier protein]. (3R)-3-Hydroxyoctanoyl-[acyl-carrier protein] + NADP+ <=> 3-Oxooctanoyl-[acp] + NADPH + H+ (R04536, EC 1.1.1.100). Catalysed by 3-oxoacyl-[acyl-carrier protein] reductase: IPK37_01250, fabG, IPK37_12025.
- Octanoyl-[acp] + Malonyl-[acyl-carrier protein] => 3-Oxodecanoyl-[acp]. Octanoyl-[acp] + Malonyl-[acyl-carrier protein] <=> 3-Oxodecanoyl-[acp] + CO2 + Acyl-carrier protein (R04960, EC 2.3.1.179). Catalysed by 3-oxoacyl-[acyl-carrier-protein] synthase II: IPK37_16725.
- 3-Oxodecanoyl-[acp] => (3R)-3-Hydroxydecanoyl-[acyl-carrier protein]. (3R)-3-Hydroxydecanoyl-[acyl-carrier protein] + NADP+ <=> 3-Oxodecanoyl-[acp] + NADPH (R04534, EC 1.1.1.100). Catalysed by 3-oxoacyl-[acyl-carrier protein] reductase: IPK37_01250, fabG, IPK37_12025.
- Decanoyl-[acp] + Malonyl-[acyl-carrier protein] => 3-Oxododecanoyl-[acp]. Decanoyl-[acp] + Malonyl-[acyl-carrier protein] <=> 3-Oxododecanoyl-[acp] + CO2 + Acyl-carrier protein (R04963, EC 2.3.1.179). Catalysed by 3-oxoacyl-[acyl-carrier-protein] synthase II: IPK37_16725.
- 3-Oxododecanoyl-[acp] => (3R)-3-Hydroxydodecanoyl-[acyl-carrier protein]. (3R)-3-Hydroxydodecanoyl-[acyl-carrier protein] + NADP+ <=> 3-Oxododecanoyl-[acp] + NADPH + H+ (R04964, EC 1.1.1.100). Catalysed by 3-oxoacyl-[acyl-carrier protein] reductase: IPK37_01250, fabG, IPK37_12025.
- Dodecanoyl-[acyl-carrier protein] + Malonyl-[acyl-carrier protein] => 3-Oxotetradecanoyl-[acp]. Dodecanoyl-[acyl-carrier protein] + Malonyl-[acyl-carrier protein] <=> 3-Oxotetradecanoyl-[acp] + CO2 + Acyl-carrier protein (R04726, EC 2.3.1.179). Catalysed by 3-oxoacyl-[acyl-carrier-protein] synthase II: IPK37_16725.
- 3-Oxotetradecanoyl-[acp] => (3R)-3-Hydroxytetradecanoyl-[acyl-carrier protein]. (3R)-3-Hydroxytetradecanoyl-[acyl-carrier protein] + NADP+ <=> 3-Oxotetradecanoyl-[acp] + NADPH + H+ (R04566, EC 1.1.1.100). Catalysed by 3-oxoacyl-[acyl-carrier protein] reductase: IPK37_01250, fabG, IPK37_12025.
- Tetradecanoyl-[acp] + Malonyl-[acyl-carrier protein] => 3-Oxohexadecanoyl-[acp]. Tetradecanoyl-[acp] + Malonyl-[acyl-carrier protein] <=> 3-Oxohexadecanoyl-[acp] + CO2 + Acyl-carrier protein (R04968, EC 2.3.1.179). Catalysed by 3-oxoacyl-[acyl-carrier-protein] synthase II: IPK37_16725.
- 3-Oxohexadecanoyl-[acp] => (3R)-3-Hydroxypalmitoyl-[acyl-carrier protein]. (3R)-3-Hydroxypalmitoyl-[acyl-carrier protein] + NADP+ <=> 3-Oxohexadecanoyl-[acp] + NADPH + H+ (R04543, EC 1.1.1.100). Catalysed by 3-oxoacyl-[acyl-carrier protein] reductase: IPK37_01250, fabG, IPK37_12025.
- Hexadecanoic acid => Palmitoyl-CoA. ATP + Hexadecanoic acid + CoA <=> AMP + Palmitoyl-CoA + Diphosphate (R01280, EC 6.2.1.3). Catalysed by long-chain-fatty-acid---CoA ligase: IPK37_06210, IPK37_16025, IPK37_17670, IPK37_18075, IPK37_19045.
- Hexadecanoyl-[acp] => 3-Oxostearoyl-[acp]. Hexadecanoyl-[acp] + Malonyl-[acyl-carrier protein] <=> 3-Oxostearoyl-[acp] + Acyl-carrier protein + CO2 (R07762, EC 2.3.1.179). Catalysed by 3-oxoacyl-[acyl-carrier-protein] synthase II: IPK37_16725.
- 3-Oxostearoyl-[acp] => (3R)-3-Hydroxyoctadecanoyl-[acyl-carrier protein]. 3-Oxostearoyl-[acp] + NADPH + H+ <=> (3R)-3-Hydroxyoctadecanoyl-[acyl-carrier protein] + NADP+ (R07763, EC 1.1.1.100). Catalysed by 3-oxoacyl-[acyl-carrier protein] reductase: IPK37_01250, fabG, IPK37_12025.
- Links Stearoyl-CoA and Oleoyl-CoA. Stearoyl-CoA + NADPH + H+ + Oxygen <=> Oleoyl-CoA + NADP+ + 2 H2O (R12048, EC 1.14.19.-). Catalysed by NADPH-dependent stearoyl-CoA 9-desaturase: IPK37_05205; stearoyl-CoA 9-desaturase NADPH oxidoreductase: IPK37_05210.

Name of this pathway: Fatty acid metabolism - Austwickia sp. Fred_18-Q3-R57-64_BATAC.85v2
KEGG pathway aus01212
Class: Pathway map

## Modules complete in this genome
- beta-Oxidation, acyl-CoA synthesis (M00086)
